Phenylalanine metabolism in an organism or community that the file does not name
Subsystem of maripaludis_filled_KBase_model (PriceLab/probannopy), a genome-scale metabolic model of an organism or community that the file does not name. It holds 3 reactions and 5 genes.
The model file names no subsystems; reactions are grouped by the subsystem or pathway that their identifiers have in BiGG, VMH, KEGG or MetaCyc, so a group may be only a fragment of its pathway.

- H2O + 2-Hydroxy-6-oxonona-2,4-diene-1,9-dioate → Succinate + H+ + Oxopent-4-enoate in the cytosol_0. 2 Hydroxy 6 oxonona 2 4 diene 1 9 dioate succinylhydrolase (EC 3.7.1.-, 3.7.1.14), encoded by kb|g.575.peg.165.
- H2O + 2-Hydroxy-6-ketononatrienedioate → H+ + Fumarate + Oxopent-4-enoate in the cytosol_0. 2-hydroxy-6-ketononotrienedioate hydrolase (EC 3.7.1.-, 3.7.1.14), encoded by kb|g.575.peg.165.
- 2-Oxoglutarate + L-Phenylalanine ⇌ L-Glutamate + Phenylpyruvate in the cytosol_0. L-Phenylalanine:2-oxoglutarate aminotransferase (EC 2.6.1.1, 2.6.1.5, 2.6.1.57), encoded by ((kb|g.575.peg.93)) or ((kb|g.575.peg.432) and (kb|g.575.peg.819)) or ((kb|g.575.peg.1415)).

Genes: kb|g.575.peg.165, kb|g.575.peg.93, kb|g.575.peg.432, kb|g.575.peg.819, kb|g.575.peg.1415